Lysine degradation - Streptococcus suis S735 (serotype 2)
KEGG pathway sup00310
Organism: Streptococcus suis S735 (serotype 2) (Prokaryotes > Bacteria > Bacilli > Streptococcus)
Projected from a reference pathway through KEGG orthologs, so not all of it need apply to this organism.
Class: Metabolism > Amino acid metabolism

Reactions:
* Acetoacetyl-CoA => Acetyl-CoA. 2 Acetyl-CoA <=> CoA + Acetoacetyl-CoA (R00238, EC 2.3.1.9). Catalysed by acetyl-CoA C-acetyltransferase: YYK_06940.
* Enzyme N6-(dihydrolipoyl)lysine => Enzyme N6-(lipoyl)lysine. Enzyme N6-(dihydrolipoyl)lysine + NAD+ <=> Enzyme N6-(lipoyl)lysine + NADH + H+ (R07618, EC 1.8.1.4). Catalysed by dihydrolipoyl dehydrogenase: YYK_07840.
